Purine metabolism in Cutibacterium acnes HL096PA1
Subsystem of 1134454.3 (emmamglass/PATHGENN), a genome-scale metabolic model of Cutibacterium acnes HL096PA1. It holds 81 reactions and 72 genes.
The model file names no subsystems; reactions are grouped by the subsystem or pathway that their identifiers have in BiGG, VMH, KEGG or MetaCyc, so a group may be only a fragment of its pathway.
Identifiers like mta:Moth_1504 are KEGG genes, often of other species, which seem to stand in for this genome's matching genes.

1. Adp-Ribose Pyrophosphatase, EC 3.6.1.-, 3.6.1.13, 3.6.1.21
   ADPribose + H2O => AMP + ribose-5-phosphate + 2 H+  (cytosol)
   Genes: mta:Moth_1504

2. 5'-Nucleotidase, EC 3.1.3.5
   H2O + AMP => Adenosine + Phosphate  (cytosol)
   Genes: bln:Blon_2163 or pak:HMPREF0675_5149 or bana:BARAN1_0251 or rhl:LPU83_3544 or cub:BJK06_09570 or orm:HTY61_18995 or pac:PPA2097

3. Purine Nucleoside Phosphorylase, EC 2.4.2.1
   Phosphate + Adenosine <=> Adenine + Ribose 1-phosphate  (cytosol)
   Genes: pav:TIA2EST22_08455

4. ADENPRIBOSYLTRAN-RXN, EC 2.4.2.7, 2.4.2.8
   PRPP + Adenine => PPi + AMP + H+  (cytosol)
   Genes: pac:PPA0259 or syf:Synpcc7942_2454 or pak:HMPREF0675_4225

5. Deoxyadenosine:orthophosphate ribosyltransferase, EC 2.4.2.1
   Adenine + deoxyribose-1-phosphate => Phosphate + Deoxyadenosine  (cytosol)
   Genes: pav:TIA2EST22_08455

6. Deoxyadenosine Aminohydrolase, EC 3.5.4.4
   H2O + H+ + Deoxyadenosine <=> NH3 + Deoxyinosine  (cytosol)
   Genes: pav:TIA2EST22_11140

7. N-Ribosyladenine Ribohydrolase, EC 3.2.2.1, 3.2.2.7
   H2O + Adenosine <=> Adenine + beta-D-Ribofuranose  (cytosol)
   Genes: pak:HMPREF0675_5127

8. Inosinase, EC 3.2.2.1, 3.2.2.2
   H2O + Inosine <=> HYXN + beta-D-Ribofuranose  (cytosol)
   Genes: pak:HMPREF0675_5127

9. Hypoxanthine Phosphoribosyltransferase, EC 2.4.2.8
   HYXN + PRPP => PPi + H+ + IMP  (cytosol)
   Genes: pac:PPA0259

10. 5'-AMP nucleotidase, EC 3.1.3.5, 3.1.3.99
   IMP + H2O <=> Inosine + Phosphate  (cytosol)
   Genes: bln:Blon_2163 or pak:HMPREF0675_5149 or bana:BARAN1_0251 or rhl:LPU83_3544 or cub:BJK06_09570 or orm:HTY61_18995 or pac:PPA2097

11. Adenosine Deaminase, EC 3.5.4.4
   H2O + H+ + Adenosine <=> NH3 + Inosine  (cytosol)
   Genes: pav:TIA2EST22_11140

12. ADENYLOSUCCINATE-SYNTHASE-RXN, EC 6.3.4.4
   GTP + L-Aspartate + IMP => Adenylosuccinate + Phosphate + GDP + 2 H+  (cytosol)
   Genes: pak:HMPREF0675_5059

13. 6-N-(1,2-dicarboxyethyl)AMP AMP-lyase, EC 4.3.2.2
   Adenylosuccinate <=> AMP + Fumarate  (cytosol)
   Genes: pach:PAGK_1905

14. 6-N-(1,2-Dicarboxyethyl)Amp Amp-Lyase, EC 4.3.2.2
   SAICAR <=> Fumarate + AICAR  (cytosol)
   Genes: pach:PAGK_1905

15. 10-Formyltetrahydrofolate:5'-phosphoribosyl-5-amino-4-, EC 2.1.2.3
   10-Formyltetrahydrofolate + AICAR <=> FAICAR + Tetrahydrofolate  (cytosol)
   Genes: pac:PPA1747

16. Phosphoribosylglycinamide Formyltransferase, EC 2.1.2.2
   10-Formyltetrahydrofolate + GAR <=> H+ + Tetrahydrofolate + N-Formyl-GAR  (cytosol)
   Genes: pac:PPA1748

17. Phosphoribosylformylglycinamidine Synthase, EC 6.3.5.3
   N-Formyl-GAR + H2O + ATP + L-Glutamine => 5'-Phosphoribosylformylglycinamidine + ADP + Phosphate + L-Glutamate + H+  (cytosol)
   Genes: opr:Ocepr_0685

18. Phosphoribosylformylglycinamidine Cyclo-Ligase, EC 6.3.3.1
   ATP + 5'-Phosphoribosylformylglycinamidine <=> AIR + ADP + Phosphate + H+  (cytosol)
   Genes: pac:PPA1969

19. 5-Amino-1-(5-Phospho-D-Ribosyl)Imidazole:Carbon-Dioxide Ligase (Adp-Forming), EC 6.3.4.18
   ATP + H2CO3 + AIR => 5-phosphoribosyl-5-carboxyaminoimidazole + ADP + Phosphate + 2 H+  (cytosol)
   Genes: pacc:PAC1_08755

20. IMP 1,2-hydrolase (decyclizing), EC 2.1.2.3, 3.5.4.10
   FAICAR => H2O + IMP  (cytosol)
   Genes: pac:PPA1747

21. IMP dehydrogenase, EC 1.1.1.205
   H2O + NAD + IMP <=> NADH + H+ + XMP  (cytosol)
   Genes: pac:PPA0708 or pac:PPA1767 or pak:HMPREF0675_4825

22. Xanthosine 5'-Phosphate Phosphohydrolase, EC 3.1.3.5
   XMP + H2O => Xanthosine + Phosphate  (cytosol)
   Genes: bln:Blon_2163 or pak:HMPREF0675_5149 or bana:BARAN1_0251 or rhl:LPU83_3544 or cub:BJK06_09570 or orm:HTY61_18995 or pac:PPA2097

23. RXN0-363, EC 3.2.2.1, 3.2.2.8
   H2O + Xanthosine <=> D-Ribose + XAN  (cytosol)
   Genes: pak:HMPREF0675_5127

24. Xmp:Pyrophosphate Phosphoribosyltransferase, EC 2.4.2.22, 2.4.2.8
   PRPP + XAN => PPi + H+ + XMP  (cytosol)
   Genes: cpaf:C6V80_01395 or pac:PPA0259

25. Gmp Synthetase, EC 6.3.4.1, 6.3.5.2
   ATP + NH3 + XMP => PPi + AMP + 3 H+ + GMP  (cytosol)
   Genes: pei:H9L10_09705 or pak:HMPREF0675_4821

26. 5'-AMP nucleotidase, EC 3.1.3.5
   GMP + H2O <=> Guanosine + Phosphate  (cytosol)
   Genes: bln:Blon_2163 or pak:HMPREF0675_5149 or bana:BARAN1_0251 or rhl:LPU83_3544 or cub:BJK06_09570 or orm:HTY61_18995 or pac:PPA2097

27. Guanosine ribohydrolase, EC 3.2.2.1
   H2O + Guanosine <=> Guanine + beta-D-Ribofuranose  (cytosol)
   Genes: pak:HMPREF0675_5127

28. Diphosphate 5-Phospho-Alpha-D-Ribosyltransferase, EC 2.4.2.22, 2.4.2.7, 2.4.2.8
   PRPP + Guanine => PPi + H+ + GMP  (cytosol)
   Genes: cpaf:C6V80_01395 or pac:PPA0259 or syf:Synpcc7942_2454 or pak:HMPREF0675_4225

29. Guanylate Kinase, EC 2.7.4.8
   ATP + H+ + GMP <=> ADP + GDP  (cytosol)
   Genes: plak:A1s21155_03550 or pac:PPA1190

30. Guanine Deaminase, EC 3.5.4.3
   H2O + H+ + Guanine => NH3 + XAN  (cytosol)
   Genes: rru:Rru_A0650

31. Xanthosine:Orthophosphate Ribosyltransferase, EC 2.4.2.-, 2.4.2.1
   XAN + Ribose 1-phosphate => Phosphate + Xanthosine  (cytosol)
   Genes: pav:TIA2EST22_08455

32. Deoxyguanosine:orthophosphate ribosyltransferase, EC 2.4.2.1, 2.4.2.4
   Guanine + deoxyribose-1-phosphate => Phosphate + Deoxyguanosine  (cytosol)
   Genes: pav:TIA2EST22_08455

33. dGTP triphosphohydrolase, EC 3.1.5.1
   H2O + dGTP <=> Triphosphate + Deoxyguanosine + H+  (cytosol)
   Genes: pac:PPA0955

34. Purine Nucleoside Phosphorylase, EC 2.4.2.1, 2.4.2.15
   Guanine + Ribose 1-phosphate => Phosphate + Guanosine  (cytosol)
   Genes: pav:TIA2EST22_08455

35. GMP synthase, EC 6.3.5.2
   H2O + ATP + L-Glutamine + XMP => PPi + AMP + L-Glutamate + 3 H+ + GMP  (cytosol)
   Genes: pei:H9L10_09705 or pak:HMPREF0675_4821

36. Inosine:Phosphate Alpha-D-Ribosyltransferase, EC 2.4.2.1, 2.4.2.15
   HYXN + Ribose 1-phosphate => Phosphate + Inosine  (cytosol)
   Genes: pav:TIA2EST22_08455

37. Deoxyinosine:orthophosphate ribosyltransferase, EC 2.4.2.1, 2.4.2.4
   HYXN + deoxyribose-1-phosphate => Deoxyinosine + Phosphate  (cytosol)
   Genes: pav:TIA2EST22_08455

38. 2'-Deoxyadenosine 5'-monophosphate phosphohydrolase, EC 3.1.3.5
   dAMP + H2O => Deoxyadenosine + Phosphate  (cytosol)
   Genes: bln:Blon_2163 or pak:HMPREF0675_5149 or bana:BARAN1_0251 or rhl:LPU83_3544 or cub:BJK06_09570 or orm:HTY61_18995 or pac:PPA2097

39. 2'-Deoxyguanosine 5'-diphosphate:oxidized-thioredoxin, EC 1.17.4.1
   GDP + trdrd <=> dGDP + H2O + trdox  (cytosol)
   Genes: nbv:T478_1341 or pak:HMPREF0675_4085 or pak:HMPREF0675_5178 or pac:PPA2122

40. Dgdp Phosphotransferase, EC 2.7.4.6
   ATP + dGDP <=> ADP + dGTP  (cytosol)
   Genes: pak:HMPREF0675_3888

41. 2'-Deoxyguanosine 5'-triphosphate diphosphohydrolase, EC 3.6.1.-, 3.6.1.19
   H2O + dGTP => PPi + 2 H+ + dGMP  (cytosol)
   Genes: pak:HMPREF0675_4723 or pac:PPA0543 or cst:CLOST_0588

42. 2'-Deoxyguanosine 5'-monophosphate phosphohydrolase, EC 3.1.3.5
   dGMP + H2O => Deoxyguanosine + Phosphate  (cytosol)
   Genes: bln:Blon_2163 or pak:HMPREF0675_5149 or bana:BARAN1_0251 or rhl:LPU83_3544 or cub:BJK06_09570 or orm:HTY61_18995 or pac:PPA2097

43. Dgmp Phosphotransferase, EC 2.7.4.12, 2.7.4.8
   ATP + H+ + dGMP <=> ADP + dGDP  (cytosol)
   Genes: plak:A1s21155_03550 or pac:PPA1190

44. dATP:pyruvate O2-phosphotransferase, EC 2.7.1.40
   Phosphoenolpyruvate + H+ + dGDP <=> Pyruvate + dGTP  (cytosol)
   Genes: pak:HMPREF0675_3837

45. GTP:pyruvate 2-O-phosphotransferase, EC 2.7.1.40
   GDP + Phosphoenolpyruvate + H+ <=> Pyruvate + GTP  (cytosol)
   Genes: pak:HMPREF0675_3837

46. dATP:pyruvate 2-O-phosphotransferase, EC 2.7.1.40
   Phosphoenolpyruvate + H+ + dADP <=> Pyruvate + dATP  (cytosol)
   Genes: pak:HMPREF0675_3837

47. Dadp Phosphotransferase, EC 2.7.4.6
   ATP + dADP <=> ADP + dATP  (cytosol)
   Genes: pak:HMPREF0675_3888

48. 2'-Deoxyadenosine 5'-diphosphate:oxidized-thioredoxin, EC 1.17.4.1
   ADP + trdrd <=> dADP + H2O + trdox  (cytosol)
   Genes: nbv:T478_1341 or pak:HMPREF0675_4085 or pak:HMPREF0675_5178 or pac:PPA2122

49. Atp:Damp Phosphotransferase, EC 2.7.4.11, 2.7.4.3
   ATP + H+ + dAMP <=> ADP + dADP  (cytosol)
   Genes: pak:HMPREF0675_4889

50. Sulfate Adenylyltransferase, EC 2.7.7.4
   APS + PPi => Sulfate + ATP  (cytosol)
   Genes: aol:S58_11700 or rop:ROP_09870 or dvn:HQ394_03370 or brk:CWS35_01960 or nio:NITINOP_1277

51. Adenylylsulfate Kinase, EC 2.7.1.25
   ATP + APS <=> 3-phosphoadenylylsulfate + ADP + H+  (cytosol)
   Genes: aol:S58_11700 or rop:ROP_09870 or dvn:HQ394_03370 or brk:CWS35_01960 or nio:NITINOP_1277

52. Phosphoribosylaminoimidazole-Succinocarboxamide Synthetase, EC 6.3.2.6
   L-Aspartate + 5'-Phosphoribosyl-4-carboxy-5-aminoimidazole + ATP => SAICAR + ADP + Phosphate + 2 H+  (cytosol)
   Genes: pra:PALO_01055

53. Adenylate Cyclase, Nucleus, EC 4.6.1.1
   ATP => cAMP + PPi + H+  (cytosol)
   Genes: msl:Msil_1887 or bof:FQV39_14950 or pser:ABRG53_2269 or emx:FKV68_21460 or mmic:RN08_1798 or fre:Franean1_6440 or lfs:HFV01_24045 or aba:Acid345_2395 or fri:FraEuI1c_6737

54. Guanylate Cyclase, Nucleus, EC 4.6.1.1, 4.6.1.2
   GTP => cGMP + PPi + H+  (cytosol)
   Genes: msl:Msil_1887 or bof:FQV39_14950 or pser:ABRG53_2269 or emx:FKV68_21460 or mmic:RN08_1798 or fre:Franean1_6440 or lfs:HFV01_24045 or aba:Acid345_2395 or fri:FraEuI1c_6737

55. 3.6.4.9-RXN, EC 3.6.1.15, 3.6.1.3, 3.6.1.5
   H2O + ATP => ADP + Phosphate + H+  (cytosol)
   Genes: pak:HMPREF0675_3759 or mez:Mtc_2416 or pak:HMPREF0675_5316 or aaxa:NCTC10138_00241 or lfp:Y981_01885

56. ATP:IDP phosphotransferase, EC 2.7.4.6
   ATP + IDP <=> ADP + ITP  (cytosol)
   Genes: pak:HMPREF0675_3888

57. Inosine 5'-triphosphate pyrophosphohydrolase, EC 3.6.1.-, 3.6.1.19, 3.6.1.8
   H2O + ITP => PPi + 2 H+ + IMP  (cytosol)
   Genes: pak:HMPREF0675_4723 or pac:PPA0543 or cst:CLOST_0588

58. ATP:ADP phosphatransferase
   =>
   Genes: pak:HMPREF0675_3888 Closed in the default model.

59. Gdp Phosphotransferase, EC 2.7.4.6
   ATP + GDP <=> ADP + GTP  (cytosol)
   Genes: pak:HMPREF0675_3888

60. Atp:Didp Phosphotransferase, EC 2.7.4.6
   dIDP + ATP <=> dITP + ADP  (cytosol)
   Genes: pak:HMPREF0675_3888

61. 2'-Deoxyinosine-5'-triphosphate pyrophosphohydrolase, EC 3.6.1.-, 3.6.1.19
   H2O + dITP => dIMP + PPi + 2 H+  (cytosol)
   Genes: pak:HMPREF0675_4723 or pac:PPA0543 or cst:CLOST_0588

62. Adenylokinase, EC 2.7.4.3
   ATP + AMP + H+ <=> 2 ADP  (cytosol)
   Genes: pak:HMPREF0675_4889

63. Gtp Diphosphokinase, EC 2.7.6.5
   ATP + GTP <=> AMP + 2 H+ + Guanosine 5'-triphosphate,3'-diphosphate  (cytosol)
   Genes: paw:PAZ_c12150

64. Guanosine-5'-Triphosphate,3'-Diphosphate Pyrophosphatase, EC 3.6.1.11, 3.6.1.40
   Guanosine 5'-triphosphate,3'-diphosphate + H2O => Guanosine 3',5'-bis(diphosphate) + Phosphate + H+  (cytosol)
   Genes: teh:GKE56_16120 or pac:PPA0548

65. Guanosine-3',5'-bis(diphosphate) 3'-pyrophosphohydrolase, EC 3.1.7.2
   H2O + Guanosine 3',5'-bis(diphosphate) => PPi + GDP  (cytosol)
   Genes: paw:PAZ_c12150

66. GTP diphosphohydrolase (diphosphate-forming), EC 3.6.1.19, 3.6.1.8
   H2O + GTP => PPi + 2 H+ + GMP  (cytosol)
   Genes: pak:HMPREF0675_4723 or pac:PPA0543 or cst:CLOST_0588

67. 2',3'-Cyclic GMP 3'-nucleotidohydrolase, EC 3.1.4.16
   2',3'-Cyclic GMP + H2O <=> Gp + H+  (cytosol)
   Genes: pak:HMPREF0675_4924 or dge:Dgeo_0627

68. 3'-nucleotidase (GMP), EC 3.1.3.6
   H2O + Gp => Phosphate + Guanosine  (cytosol)
   Genes: pak:HMPREF0675_4924 or dge:Dgeo_0627

69. 2',3'-Cyclic AMP 3'-nucleotidohydrolase, EC 3.1.4.16
   2',3'-Cyclic AMP + H2O <=> 3'-AMP + H+  (cytosol)
   Genes: pak:HMPREF0675_4924 or dge:Dgeo_0627

70. 3'-Adenosine monophosphate phosphohydrolase, EC 3.1.3.6
   H2O + 3'-AMP => Phosphate + Adenosine  (cytosol)
   Genes: pak:HMPREF0675_4924 or dge:Dgeo_0627

71. APS:ATP adenylyltransferase, EC 2.7.7.53
   ATP + APS => AppppA + Sulfate + H+  (cytosol)
   Genes: pak:HMPREF0675_4140

72. P1,P4-Bis(5'-Adenosyl)-Tetraphosphate Adenylohydrolase, EC 3.6.1.17, 3.6.1.61
   H2O + AppppA <=> ATP + AMP + H+  (cytosol)
   Genes: tth:TT_C1859

73. ADP:ATP adenylyltransferase, EC 2.7.7.53
   ATP + ADP => Phosphate + H+ + AppppA  (cytosol)
   Genes: pak:HMPREF0675_4140

74. P1,P4-Bis(5'-nucleosyl)-tetraphosphate nucleotidohydrolase, EC 3.6.1.17
   XppppX + H2O => H+ + XMP + XTP  (cytosol)
   Genes: tth:TT_C1859

75. XTP pyrophosphohydrolase, EC 3.6.1.-, 3.6.1.19, 3.6.1.66
   XTP + H2O => PPi + 2 H+ + XMP  (cytosol)
   Genes: pak:HMPREF0675_4723 or pac:PPA0543 or cst:CLOST_0588

76. Bis(5'-Nucleosyl)-Tetraphosphatase (Asymmetrical), EC 3.6.1.17
   GppppG + H2O => GTP + H+ + GMP  (cytosol)
   Genes: tth:TT_C1859

77. Glutamine Ribosylpyrophosphate 5-Phosphate Amidotransferase, EC 2.4.2.14
   H2O + L-Glutamine + PRPP => PPi + L-Glutamate + H+ + 5-Phosphoribosylamine  (cytosol)
   Genes: pac:PPA1970

78. Phosphoribosylglycinamide Synthetase, EC 6.3.4.13
   Glycine + 5-Phosphoribosylamine + ATP => GAR + ADP + Phosphate + H+  (cytosol)
   Genes: pak:HMPREF0675_5058

79. ATP:carbamate phosphotransferase, EC 2.7.2.2
   ADP + 2 H+ + Carbamoylphosphate => ATP + CO2 + NH3  (cytosol)
   Genes: pak:HMPREF0675_3646

80. 5-carboxyamino-1-(5-phospho-D-ribosyl)imidazole carboxymutase, EC 5.4.99.18
   5'-Phosphoribosyl-4-carboxy-5-aminoimidazole => 5-phosphoribosyl-5-carboxyaminoimidazole + H+  (cytosol)
   Genes: pak:HMPREF0675_4753

81. 1-(5'-Phosphoribosyl)-5-Amino-4-Imidazolecarboxamide:Pyrophosphate Phosphoribosyltransferase, EC 2.4.2.7
   5-Amino-4-imidazolecarboxyamide + PRPP => AICAR + PPi + H+  (cytosol)
   Genes: syf:Synpcc7942_2454 or pak:HMPREF0675_4225

Genes: mta:Moth_1504, pak:HMPREF0675_5058, bln:Blon_2163, pak:HMPREF0675_5149, bana:BARAN1_0251, rhl:LPU83_3544, cub:BJK06_09570, orm:HTY61_18995, pac:PPA2097, nbv:T478_1341, pak:HMPREF0675_4085, pak:HMPREF0675_5178, pac:PPA2122, aol:S58_11700, rop:ROP_09870, dvn:HQ394_03370, brk:CWS35_01960, nio:NITINOP_1277, pra:PALO_01055, cpaf:C6V80_01395, pac:PPA0259, syf:Synpcc7942_2454, pak:HMPREF0675_4225, teh:GKE56_16120, pac:PPA0548, msl:Msil_1887, bof:FQV39_14950, pser:ABRG53_2269, emx:FKV68_21460, mmic:RN08_1798, fre:Franean1_6440, lfs:HFV01_24045, aba:Acid345_2395, fri:FraEuI1c_6737, pak:HMPREF0675_3759, mez:Mtc_2416, pak:HMPREF0675_5316, aaxa:NCTC10138_00241, lfp:Y981_01885, pak:HMPREF0675_5059, pak:HMPREF0675_3888, pei:H9L10_09705, pak:HMPREF0675_4821, pac:PPA0955, pak:HMPREF0675_4889, paw:PAZ_c12150, pak:HMPREF0675_4723, pac:PPA0543, cst:CLOST_0588, rru:Rru_A0650, pak:HMPREF0675_4924, dge:Dgeo_0627, pak:HMPREF0675_4140, tth:TT_C1859, pac:PPA0708, pac:PPA1767, pak:HMPREF0675_4825, pac:PPA1747, plak:A1s21155_03550, pac:PPA1190, pav:TIA2EST22_08455, pac:PPA1970, pak:HMPREF0675_3646, opr:Ocepr_0685, pach:PAGK_1905, pak:HMPREF0675_4753, pac:PPA1969, pak:HMPREF0675_5127, pacc:PAC1_08755, pav:TIA2EST22_11140, pac:PPA1748, pak:HMPREF0675_3837